Ubiquinone and other terpenoid-quinone biosynthesis in an organism or community that the file does not name
Subsystem of MegaModel for ASV00011 from 11 GCFs (ModelSEED/ProjectNotebooks), a genome-scale metabolic model of an organism or community that the file does not name. It holds 5 reactions and 2 genes.
The model file names no subsystems; reactions are grouped by the subsystem or pathway that their identifiers have in BiGG, VMH, KEGG or MetaCyc, so a group may be only a fragment of its pathway.

reaction | equation | compartment | EC | gene rule | PMID
2 succinyl 6 hydroxy 2 4 cyclohexadiene 1 carboxylate synthase | Isochorismate + 2-Oxoglutarate + H+ <=> 2-Succinyl-6-hydroxy-2,4-cyclohexadiene-1-carboxylate + CO2 + Pyruvate | cytosol | 4.2.99.20, 2.2.1.9 | - | -
1,4-dihydroxy-2-naphthoyl-CoA hydrolase | 1,4-Dihydroxy-2-naphthoyl-CoA + H2O => CoA + 1,4-Dihydroxy-2-naphthoate + H+ | cytosol | - | 746361.3.1903.peg | -
2-succinyl-5-enolpyruvyl-6-hydroxy-3-cyclohexene-1-carboxylic-acid synthase | 2-Oxoglutarate + H+ + Isochorismate => 2-Succinyl-5-enolpyruvyl-6-hydroxy-3-cyclohexene-1-carboxylate + CO2 | cytosol | 2.2.1.9 | 746361.3.1897.peg | -
S-adenosylmethione,2-demthylmenaquinone methyltransferase (menaquinone 7) | Menaquinol 7 + S-Adenosyl-L-homocysteine + NADP+ => 2-Demethylmenaquinone 7 + S-Adenosyl-L-methionine + NADPH | cytosol | - | - | -
S-adenosylmethione:2-demthylmenaquinone methyltransferase (menaquinone 8) | 2-Demethylmenaquinone 8 + S-Adenosyl-L-methionine <=> Menaquinone 8 + S-Adenosyl-L-homocysteine + H+ | cytosol | - | - | -

Genes: 746361.3.1903.peg, 746361.3.1897.peg